Pathway: Nucleotide metabolism - Candidatus Arthromitus sp. SFB-mouse-Yit
KEGG pathway asm01232
Organism: Candidatus Arthromitus sp. SFB-mouse-Yit (Prokaryotes > Bacteria > Clostridia > Neoarthromitus)
Genes are placed on KEGG's reference pathway by orthology. The organism may not use every step.
Class: Pathway map

[Guanine ribonucleotide biosynthesis, IMP => GDP,GTP (module M00050, partly present)]
(1) IMP => Xanthosine 5'-phosphate. IMP + NAD+ + H2O <=> Xanthosine 5'-phosphate + NADH + H+ (R01130, EC 1.1.1.205). Catalysed by IMP dehydrogenase: guaC (MOUSESFB_0598).
(2) Xanthosine 5'-phosphate => GMP. ATP + Xanthosine 5'-phosphate + Ammonia <=> AMP + Diphosphate + GMP (R01230, EC 6.3.5.2). Catalysed by GMP synthase (glutamine-hydrolysing): guaA (MOUSESFB_0600). Alternatively: ATP + Xanthosine 5'-phosphate + L-Glutamine + H2O <=> AMP + Diphosphate + GMP + L-Glutamate (R01231, EC 6.3.5.2). Catalysed by GMP synthase (glutamine-hydrolysing): guaA.
(3) GMP <=> GDP. ATP + GMP <=> ADP + GDP (R00332, EC 2.7.4.8). Catalysed by guanylate kinase: gpk (MOUSESFB_0556).
(4) GDP <=> GTP. Reaction R00330. No gene is listed for this step.

[Pyrimidine deoxyribonucleotide biosynthesis, UDP => dTTP (module M00938, partly present)]
(1) UDP <=> dUDP. dUDP + Thioredoxin disulfide + H2O <=> Thioredoxin + UDP (R02018, EC 1.17.4.1). Catalysed by ribonucleoside-diphosphate reductase alpha chain: nrdJ (MOUSESFB_1115).
(2) dUDP <=> dUTP. Reaction R02331. No gene is listed for this step.
(3) dUTP => dUMP. dUTP + H2O <=> dUMP + Diphosphate (R02100, EC 3.6.1.23). Catalysed by dUTP diphosphatase: dut (MOUSESFB_1020).
(4) dUMP => dTMP. dUMP + 5,10-Methylenetetrahydrofolate <=> Dihydrofolate + dTMP (R02101, EC 2.1.1.45). Catalysed by thymidylate synthase: thyA (MOUSESFB_0424).
(5) dTMP => dTDP. ATP + dTMP <=> ADP + dTDP (R02094, EC 2.7.4.9). Catalysed by dTMP kinase: tmk (MOUSESFB_1334).
(6) dTDP <=> dTTP. Reaction R02093. No gene is listed for this step.

[Adenine ribonucleotide biosynthesis, IMP => ADP,ATP (module M00049, partly present)]
(1) IMP => N6-(1,2-Dicarboxyethyl)-AMP. GTP + IMP + L-Aspartate <=> GDP + Orthophosphate + N6-(1,2-Dicarboxyethyl)-AMP (R01135, EC 6.3.4.4). Catalysed by adenylosuccinate synthase: purA (MOUSESFB_1047).
(2) N6-(1,2-Dicarboxyethyl)-AMP => AMP. N6-(1,2-Dicarboxyethyl)-AMP <=> Fumarate + AMP (R01083, EC 4.3.2.2). Catalysed by adenylosuccinate lyase: purB (MOUSESFB_1045).
(3) AMP <=> ADP. ATP + AMP <=> 2 ADP (R00127, EC 2.7.4.3). Catalysed by adenylate kinase: adk (MOUSESFB_1285).
(4) ADP <=> ATP. Reaction R00331. No gene is listed for this step.

[Pyrimidine ribonucleotide biosynthesis, UMP => UDP/UTP,CDP/CTP (module M00052, partly present)]
(1) UMP <=> UDP. ATP + UMP <=> ADP + UDP (R00158, EC 2.7.4.22). Catalysed by uridylate kinase: pyrH (MOUSESFB_0681).
(2) UDP <=> UTP. Reaction R00156. No gene is listed for this step.
(3) UTP => CTP. ATP + UTP + Ammonia <=> ADP + Orthophosphate + CTP (R00571, EC 6.3.4.2). Catalysed by CTP synthase: pyrG (MOUSESFB_1196). Alternatively: ATP + UTP + L-Glutamine + H2O <=> ADP + Orthophosphate + CTP + L-Glutamate (R00573, EC 6.3.4.2). Catalysed by CTP synthase: pyrG.
(4) CTP <=> CDP. Reaction R00570. No gene is listed for this step.

[Further reactions]
- ADP => dADP. dADP + Thioredoxin disulfide + H2O <=> Thioredoxin + ADP (R02017, EC 1.17.4.1). Catalysed by ribonucleoside-diphosphate reductase alpha chain: nrdJ.
- GDP => dGDP. dGDP + Thioredoxin disulfide + H2O <=> GDP + Thioredoxin (R02019, EC 1.17.4.1). Catalysed by ribonucleoside-diphosphate reductase alpha chain: nrdJ.
- CDP => dCDP. dCDP + Thioredoxin disulfide + H2O <=> Thioredoxin + CDP (R02024, EC 1.17.4.1). Catalysed by ribonucleoside-diphosphate reductase alpha chain: nrdJ.
- Adenosine => Inosine. Adenosine + H2O <=> Inosine + Ammonia (R01560, EC 3.5.4.4). Catalysed by purine-nucleoside/S-methyl-5'-thioadenosine phosphorylase / adenosine deaminase: MOUSESFB_0764.
- Inosine <=> Hypoxanthine. Inosine + Orthophosphate <=> Hypoxanthine + alpha-D-Ribose 1-phosphate (R01863, EC 2.4.2.1). Catalysed by purine-nucleoside phosphorylase: pnp (MOUSESFB_0338); purine-nucleoside/S-methyl-5'-thioadenosine phosphorylase / adenosine deaminase: MOUSESFB_0764.
- Guanosine <=> Guanine. Guanosine + Orthophosphate <=> Guanine + alpha-D-Ribose 1-phosphate (R02147, EC 2.4.2.1). Catalysed by purine-nucleoside phosphorylase: pnp; purine-nucleoside/S-methyl-5'-thioadenosine phosphorylase / adenosine deaminase: MOUSESFB_0764.
- Adenine <=> AMP. AMP + Diphosphate <=> Adenine + 5-Phospho-alpha-D-ribose 1-diphosphate (R00190, EC 2.4.2.7). Catalysed by adenine phosphoribosyltransferase: apt (MOUSESFB_0801).
- Adenine => Hypoxanthine. Adenine + H2O <=> Hypoxanthine + Ammonia (R01244, EC 3.5.4.2). Catalysed by adenine deaminase: ade (MOUSESFB_1157).
- Hypoxanthine => IMP. IMP + Diphosphate <=> Hypoxanthine + 5-Phospho-alpha-D-ribose 1-diphosphate (R01132, EC 2.4.2.8). Catalysed by hypoxanthine phosphoribosyltransferase: hpt_2 (MOUSESFB_1345).
- Deoxyguanosine <=> Guanine. Deoxyguanosine + Orthophosphate <=> Guanine + 2-Deoxy-D-ribose 1-phosphate (R01969, EC 2.4.2.1). Catalysed by purine-nucleoside phosphorylase: pnp.
- Guanine => GMP. GMP + Diphosphate <=> Guanine + 5-Phospho-alpha-D-ribose 1-diphosphate (R01229, EC 2.4.2.8). Catalysed by hypoxanthine phosphoribosyltransferase: hpt_2.
- dGMP <=> dGDP. ATP + dGMP <=> ADP + dGDP (R02090, EC 2.7.4.8). Catalysed by guanylate kinase: gpk.
- Cytosine => Uracil. Cytosine + H2O <=> Uracil + Ammonia (R00974, EC 3.5.4.1). Catalysed by cytosine/creatinine deaminase: MOUSESFB_1160.
- Uracil => UMP. UMP + Diphosphate <=> Uracil + 5-Phospho-alpha-D-ribose 1-diphosphate (R00966, EC 2.4.2.9). Catalysed by uracil phosphoribosyltransferase: upp (MOUSESFB_1188); pyrimidine operon attenuation protein / uracil phosphoribosyltransferase: pyrR (MOUSESFB_0723).
- Uridine <=> Uracil. Uridine + Orthophosphate <=> Uracil + alpha-D-Ribose 1-phosphate (R01876, EC 2.4.2.2). Catalysed by pyrimidine-nucleoside phosphorylase: pdp (MOUSESFB_1052).
- Cytidine => Uridine. Cytidine + H2O <=> Uridine + Ammonia (R01878, EC 3.5.4.5). Catalysed by cytidine deaminase: cdd (MOUSESFB_0494).
- Cytidine <=> Cytosine. Cytidine + Orthophosphate <=> Cytosine + alpha-D-Ribose 1-phosphate (R02296, EC 2.4.2.2). Catalysed by pyrimidine-nucleoside phosphorylase: pdp.
- dUMP => dUDP. ATP + dUMP <=> ADP + dUDP (R02098, EC 2.7.4.9). Catalysed by dTMP kinase: tmk.
- Deoxyuridine => dUMP. ATP + Deoxyuridine <=> ADP + dUMP (R02099, EC 2.7.1.21). Catalysed by thymidine kinase: tdk (MOUSESFB_1193).
- Deoxycytidine => Deoxyuridine. Deoxycytidine + H2O <=> Deoxyuridine + Ammonia (R02485, EC 3.5.4.5). Catalysed by cytidine deaminase: cdd.
- Thymidine => dTMP. ATP + Thymidine <=> ADP + dTMP (R01567, EC 2.7.1.21). Catalysed by thymidine kinase: tdk.
- Thymidine <=> Thymine. Thymidine + Orthophosphate <=> Thymine + 2-Deoxy-D-ribose 1-phosphate (R01570, EC 2.4.2.2). Catalysed by pyrimidine-nucleoside phosphorylase: pdp.
- Adenosine <=> Adenine. Adenosine + Orthophosphate <=> Adenine + alpha-D-Ribose 1-phosphate (R01561, EC 2.4.2.1). Catalysed by purine-nucleoside phosphorylase: pnp; purine-nucleoside/S-methyl-5'-thioadenosine phosphorylase / adenosine deaminase: MOUSESFB_0764.
- Xanthine => Xanthosine 5'-phosphate. Xanthosine 5'-phosphate + Diphosphate <=> Xanthine + 5-Phospho-alpha-D-ribose 1-diphosphate (R02142, EC 2.4.2.8). Catalysed by hypoxanthine phosphoribosyltransferase: hpt_2.
- Xanthosine <=> Xanthine. Xanthosine + Orthophosphate <=> Xanthine + alpha-D-Ribose 1-phosphate (R02297, EC 2.4.2.1). Catalysed by purine-nucleoside phosphorylase: pnp.
- XTP => Xanthosine 5'-phosphate. XTP + H2O <=> Xanthosine 5'-phosphate + Diphosphate (R02720, EC 3.6.1.66). Catalysed by XTP/dITP diphosphohydrolase: yggV (MOUSESFB_0365).
- dITP => 2'-Deoxyinosine 5'-phosphate. dITP + H2O <=> 2'-Deoxyinosine 5'-phosphate + Diphosphate (R03531, EC 3.6.1.66). Catalysed by XTP/dITP diphosphohydrolase: yggV.
- Deoxyinosine <=> Hypoxanthine. Deoxyinosine + Orthophosphate <=> Hypoxanthine + 2-Deoxy-D-ribose 1-phosphate (R02748, EC 2.4.2.1). Catalysed by purine-nucleoside phosphorylase: pnp.
- dAMP <=> dADP. ATP + dAMP <=> ADP + dADP (R01547, EC 2.7.4.3). Catalysed by adenylate kinase: adk.
- Deoxyadenosine <=> Adenine. Deoxyadenosine + Orthophosphate <=> Adenine + 2-Deoxy-D-ribose 1-phosphate (R02557, EC 2.4.2.1). Catalysed by purine-nucleoside phosphorylase: pnp.
